Methane metabolism - Enterococcus faecalis OG1RF
KEGG pathway efi00680
Organism: Enterococcus faecalis OG1RF (Prokaryotes > Bacteria > Bacilli > Enterococcus)
Derived from the reference map by orthology, which does not show that the pathway is active here.
Class: Metabolism > Energy metabolism

Formaldehyde assimilation, ribulose monophosphate pathway (module M00345, partly present):
1) D-Ribulose 5-phosphate + Formaldehyde => D-arabino-Hex-3-ulose 6-phosphate. Reaction R05338. No gene is listed for this step.
2) D-arabino-Hex-3-ulose 6-phosphate => D-Fructose 6-phosphate. Reaction R05339. No gene is listed for this step.
3) D-Fructose 6-phosphate => D-Fructose 1,6-bisphosphate. ATP + D-Fructose 6-phosphate <=> ADP + D-Fructose 1,6-bisphosphate (R00756, EC 2.7.1.11). Catalysed by 6-phosphofructokinase 1: pfkA (OG1RF_10778).
4) D-Fructose 1,6-bisphosphate <=> D-Glyceraldehyde 3-phosphate. D-Fructose 1,6-bisphosphate <=> Glycerone phosphate + D-Glyceraldehyde 3-phosphate (R01068, EC 4.1.2.13). Catalysed by fructose-bisphosphate aldolase, class II: fbaB (OG1RF_10945).

Further reactions:
- Glycine => L-Serine. 5,10-Methylenetetrahydrofolate + Glycine + H2O <=> Tetrahydrofolate + L-Serine (R00945, EC 2.1.2.1). Catalysed by glycine hydroxymethyltransferase: glyA (OG1RF_11932).
- 2-Phospho-D-glycerate <=> Phosphoenolpyruvate. 2-Phospho-D-glycerate <=> Phosphoenolpyruvate + H2O (R00658, EC 4.2.1.11). Catalysed by enolase 1/2/3: eno (OG1RF_11623).
- Acetate <=> Acetyl phosphate. ATP + Acetate <=> ADP + Acetyl phosphate (R00315, EC 2.7.2.1). Catalysed by acetate kinase: ackA (OG1RF_11644).
- Acetyl phosphate <=> Acetyl-CoA. Acetyl-CoA + Orthophosphate <=> CoA + Acetyl phosphate (R00230, EC 2.3.1.8). Catalysed by phosphate acetyltransferase: pta (OG1RF_10676).
- D-Fructose 1,6-bisphosphate => D-Fructose 6-phosphate. D-Fructose 1,6-bisphosphate + H2O <=> D-Fructose 6-phosphate + Orthophosphate (R00762, EC 3.1.3.11). Catalysed by fructose-1,6-bisphosphatase III: fbp (OG1RF_11220).
- L-Serine => 5,10-Methylenetetrahydromethanopterin. L-Serine + 5,6,7,8-Tetrahydromethanopterin <=> 5,10-Methylenetetrahydromethanopterin + Glycine + H2O (R09099, EC 2.1.2.1). Catalysed by glycine hydroxymethyltransferase: glyA.
- 2-Phospho-D-glycerate <=> 3-Phospho-D-glycerate (R01518, EC 5.4.2.11). Catalysed by 2,3-bisphosphoglycerate-dependent phosphoglycerate mutase: gpmA (OG1RF_10141).
